Vitamin B6 metabolism - Francisella tularensis subsp. novicida F6168
KEGG pathway ftd00750
Organism: Francisella tularensis subsp. novicida F6168 (Prokaryotes > Bacteria > other Gammaproteobacteria > Francisella)
Derived from the reference map by orthology, which does not show that the pathway is active here.
Class: Metabolism > Metabolism of cofactors and vitamins

Reactions
2-Oxo-3-hydroxy-4-phosphobutanoate <=> O-Phospho-4-hydroxy-L-threonine. O-Phospho-4-hydroxy-L-threonine + 2-Oxoglutarate <=> 2-Oxo-3-hydroxy-4-phosphobutanoate + L-Glutamate (R05085, EC 2.6.1.52). Catalysed by phosphoserine aminotransferase: AS84_1574.
D-Ribose 5-phosphate + D-Glyceraldehyde 3-phosphate + L-Glutamine => Pyridoxal phosphate. D-Ribose 5-phosphate + D-Glyceraldehyde 3-phosphate + L-Glutamine <=> Pyridoxal phosphate + L-Glutamate + 3 H2O + Orthophosphate (R10089, EC 4.3.3.6). Catalysed by pyridoxal 5'-phosphate synthase pdxS subunit: AS84_75; pyridoxal 5'-phosphate synthase pdxT subunit: pdxT (AS84_74).
O-Phospho-4-hydroxy-L-threonine => 4-Hydroxy-L-threonine. O-Phospho-4-hydroxy-L-threonine + H2O <=> 4-Hydroxy-L-threonine + Orthophosphate (R05086, EC 4.2.3.1). Catalysed by threonine synthase: thrC (AS84_1478), thrC (AS84_160).
Pyridoxal => Pyridoxal phosphate. ATP + Pyridoxal <=> ADP + Pyridoxal phosphate (R00174, EC 2.7.1.35). Catalysed by pyridoxine kinase: AS84_508.
Pyridoxine => Pyridoxine phosphate. ATP + Pyridoxine <=> ADP + Pyridoxine phosphate (R01909, EC 2.7.1.35). Catalysed by pyridoxine kinase: AS84_508.
Pyridoxamine => Pyridoxamine phosphate. ATP + Pyridoxamine <=> ADP + Pyridoxamine phosphate (R02493, EC 2.7.1.35). Catalysed by pyridoxine kinase: AS84_508.

Modules complete in this genome
Pyridoxal phosphate biosynthesis, R5P + glyceraldehyde-3P + glutamine => pyridoxal-P (M00916)
